draft (petemeng/metagenomics-best-practices): Nucleotide Salvage Pathway
Organism: an organism or community that the file does not name
66 reactions and 44 genes.
The model file names no subsystems; reactions are grouped by the subsystem or pathway that their identifiers have in BiGG, VMH, KEGG or MetaCyc, so a group may be only a fragment of its pathway.

1. Adenylate kinase (ADK1), EC 2.7.4.3
   AMP + ATP <-> 2 ADP  (cytosol)
   Genes: TRUNC_070__k141_52732_4
   Rhea 12973, 12974; KEGG R00127; MetaNetX MNXR95450

2. Adentylate kinase (GTP) (ADK3), EC 2.7.4.10, 2.7.4.4
   AMP + GTP <-> ADP + GDP  (cytosol)
   Genes: TRUNC_070__k141_52732_4
   Rhea 29863, 29864; MetaNetX MNXR95452

3. Adentylate kinase (ITP) (ADK4)
   AMP + ITP <-> ADP + IDP  (cytosol)
   Genes: TRUNC_070__k141_52732_4
   Rhea 29867, 29868; MetaNetX MNXR95453

4. Adenylate cyclase (ADNCYC), EC 4.6.1.1
   ATP -> CAMP + Diphosphate  (cytosol)
   Genes: TRUNC_070__k141_10972_48 or TRUNC_070__k141_20443_128 or TRUNC_070__k141_20443_87 or TRUNC_070__k141_26498_19
   Rhea 15389, 15390; KEGG R00089; MetaNetX MNXR95444

5. 3',5'-cyclic-nucleotide phosphodiesterase (PDE1), EC 3.1.4.17, 3.1.4.53
   CAMP + H2O -> AMP + H+  (cytosol)
   Genes: TRUNC_070__k141_22112_17 or TRUNC_070__k141_22112_18
   Rhea 25277, 25278; KEGG R00191; MetaNetX MNXR95886

6. Cytidylate kinase (CMP) (CYTK1), EC 2.7.4.14, 2.7.4.25
   ATP + CMP <-> ADP + CDP  (cytosol)
   Genes: TRUNC_070__k141_51470_21
   Rhea 11600, 11601; KEGG R00512; MetaNetX MNXR97047

7. Nucleoside-diphosphate kinase (ATP:CDP) (NDPK3), EC 2.7.4.6
   ATP + CDP <-> ADP + CTP  (cytosol)
   Genes: TRUNC_070__k141_26498_10 or TRUNC_070__k141_52732_4
   Rhea 25237, 25238; KEGG R00570; MetaNetX MNXR101936

8. Nucleoside-triphosphatase (CTP) (NTP5), EC 3.6.1.15, 3.6.1.5
   CTP + H2O -> CDP + H+ + Phosphate  (cytosol)
   Genes: TRUNC_070__k141_20443_116
   Rhea 29387, 29388; KEGG R00569; MetaNetX MNXR102045

9. Pyruvate kinase(4) (PYK4), EC 2.7.1.40
   CDP + H+ + Phosphoenolpyruvate -> CTP + Pyruvate  (cytosol)
   Genes: TRUNC_070__k141_55353_15
   KEGG R00572; MetaNetX MNXR103373

10. Nucleoside triphosphate pyrophosphorylase (ctp) (NTPP4), EC 3.6.1.65, 3.6.1.8, 3.6.1.9
   CTP + H2O -> CMP + H+ + Diphosphate  (cytosol)
   Genes: TRUNC_070__k141_42102_13
   Rhea 27762, 27763; KEGG R00515; MetaNetX MNXR102053

11. Ribonucleoside-diphosphate reductase (CDP) (RNDR3), EC 1.17.4.1
   CDP + Reduced thioredoxin -> DCDP + H2O + Oxidized thioredoxin  (cytosol)
   Genes: TRUNC_070__k141_10972_26
   KEGG R02024; MetaNetX MNXR104064

12. Cytidylate kinase (dCMP) (CYTK2), EC 2.7.4.13, 2.7.4.14, 2.7.4.25
   ATP + DCMP <-> ADP + DCDP  (cytosol)
   Genes: TRUNC_070__k141_51470_21
   Rhea 25094, 25095; KEGG R01665; MetaNetX MNXR97053

13. Nucleoside-diphosphate kinase (ATP:dCDP) (NDPK7), EC 2.7.4.6
   ATP + DCDP <-> ADP + DCTP  (cytosol)
   Genes: TRUNC_070__k141_26498_10 or TRUNC_070__k141_52732_4
   Rhea 27678, 27679; KEGG R02326; MetaNetX MNXR101939

14. DCTP deaminase (DCTPD), EC 3.5.4.13
   DCTP + H2O + H+ -> DUTP + Ammonium  (cytosol)
   Genes: TRUNC_070__k141_21507_87
   Rhea 22680, 22681; KEGG R02325; MetaNetX MNXR97201

15. DUTP diphosphatase (DUTPDP), EC 3.6.1.-, 3.6.1.23, 3.6.1.9
   DUTP + H2O -> DUMP + H+ + Diphosphate  (cytosol)
   Genes: TRUNC_070__k141_50134_60
   Rhea 10248, 10249; KEGG R02100; MetaNetX MNXR97822

16. 5'-nucleotidase (dUMP) (NTD1), EC 3.1.3.5, 3.1.3.89
   DUMP + H2O -> Deoxyuridine + Phosphate  (cytosol)
   Genes: TRUNC_070__k141_22184_5
   Rhea 29355, 29356; KEGG R02102; MetaNetX MNXR102028

17. Thymidylate synthase (TMDS), EC 2.1.1.45
   DUMP + 5,10-Methylenetetrahydrofolate -> 7,8-Dihydrofolate + DTMP  (cytosol)
   Genes: TRUNC_070__k141_21507_142
   Rhea 12104, 12105; KEGG R02101; MetaNetX MNXR104889

18. DTMP kinase (DTMPK), EC 2.7.4.12, 2.7.4.13, 2.7.4.9
   ATP + DTMP <-> ADP + DTDP  (cytosol)
   Genes: TRUNC_070__k141_38696_10
   Rhea 13517, 13518; KEGG R02094; MetaNetX MNXR97804

19. Nucleoside-diphosphate kinase (ATP:dTDP) (NDPK4), EC 2.7.4.6
   ATP + DTDP <-> ADP + DTTP  (cytosol)
   Genes: TRUNC_070__k141_26498_10 or TRUNC_070__k141_52732_4
   Rhea 27682, 27683; KEGG R02093; MetaNetX MNXR101937

20. Nucleoside triphosphate pyrophosphorylase (dttp) (NTPP7), EC 3.6.1.19, 3.6.1.9
   DTTP + H2O -> DTMP + H+ + Diphosphate  (cytosol)
   Genes: TRUNC_070__k141_31077_42 or TRUNC_070__k141_45374_11
   Rhea 28534, 28535; KEGG R11323; MetaNetX MNXR97809

21. 5'-nucleotidase (dTMP) (NTD5), EC 3.1.3.35, 3.1.3.5, 3.1.3.89
   DTMP + H2O -> Phosphate + Thymidine  (cytosol)
   Genes: TRUNC_070__k141_22184_5
   Rhea 11080, 11081; KEGG R01569; MetaNetX MNXR102035

22. RE2954 (PYK6)
   DTDP + H+ + Phosphoenolpyruvate -> DTTP + Pyruvate  (cytosol)
   Genes: TRUNC_070__k141_55353_15

23. Uridylate kinase (dUMP) (URIDK2r), EC 2.7.4.13, 2.7.4.4, 2.7.4.9
   ATP + DUMP <-> ADP + DUDP  (cytosol)
   Genes: TRUNC_070__k141_38121_25 or TRUNC_070__k141_38696_10
   Rhea 30655, 30656; KEGG R02098; MetaNetX MNXR105160

24. Nucleoside-diphosphate kinase (ATP:dUDP) (NDPK6), EC 2.7.4.6
   ATP + DUDP <-> ADP + DUTP  (cytosol)
   Genes: TRUNC_070__k141_26498_10 or TRUNC_070__k141_52732_4
   Rhea 28582, 28583; KEGG R02331; MetaNetX MNXR101938

25. Nucleoside triphosphate pyrophosphorylase (dctp) (NTPP3), EC 3.6.1.12, 3.6.1.65, 3.6.1.9
   DCTP + H2O -> DCMP + H+ + Diphosphate  (cytosol)
   Genes: TRUNC_070__k141_42102_13
   Rhea 22636, 22637; KEGG R01668; MetaNetX MNXR97203

26. 5'-nucleotidase (dCMP) (NTD3), EC 3.1.3.5, 3.1.3.89
   DCMP + H2O -> Deoxycytidine + Phosphate  (cytosol)
   Genes: TRUNC_070__k141_22184_5
   Rhea 29363, 29364; KEGG R01664; MetaNetX MNXR102033

27. Diguanylate cyclase (DGUNC)
   2 GTP -> Cyclic diguanosine monophosphate + 2 Diphosphate  (cytosol)
   Genes: TRUNC_070__k141_20443_118 or TRUNC_070__k141_20443_53 or TRUNC_070__k141_21924_63 or TRUNC_070__k141_22112_16 or TRUNC_070__k141_38121_41 or TRUNC_070__k141_40894_24 or TRUNC_070__k141_50134_115
   MetaNetX MNXR97353

28. Guanylate cyclase (GUACYC), EC 4.6.1.1, 4.6.1.2
   GTP -> 3',5'-Cyclic GMP + Diphosphate  (cytosol)
   Genes: TRUNC_070__k141_20443_128 or TRUNC_070__k141_20443_87 or TRUNC_070__k141_40894_44
   Rhea 13665, 13666; KEGG R00434; MetaNetX MNXR100463

29. 3',5'-cyclic-nucleotide phosphodiesterase (PDE4), EC 3.1.4.17, 3.1.4.35
   3',5'-Cyclic GMP + H2O -> GMP + H+  (cytosol)
   Genes: TRUNC_070__k141_22112_17 or TRUNC_070__k141_31794_26
   Rhea 16957, 16958; KEGG R01234; MetaNetX MNXR100078

30. Guanylate kinase (GMP:ATP) (GK1), EC 2.7.4.8
   ATP + GMP <-> ADP + GDP  (cytosol)
   Genes: TRUNC_070__k141_56029_19
   Rhea 20780, 20781; KEGG R00332; MetaNetX MNXR100144

31. 5'-nucleotidase (GMP) (NTD9), EC 3.1.3.5
   GMP + H2O -> Guanosine + Phosphate  (cytosol)
   Genes: TRUNC_070__k141_22184_5
   Rhea 27714, 27715; KEGG R01227; MetaNetX MNXR100381

32. Guanosine kinase (GSNK), EC 2.7.1.73
   ATP + Guanosine -> ADP + GMP + H+  (cytosol)
   Rhea 27710, 27711; KEGG R01228; MetaNetX MNXR100432

33. Linear diguanylate phosphodiesterase (LDGUNPD)
   5-Phosphoguanylyl(3->5)guanosine + H2O -> 2 GMP + H+  (cytosol)
   MetaNetX MNXR101036

34. Nucleoside diphosphatase  GDP (NDP3), EC 3.6.1.42, 3.6.1.5, 3.6.1.6
   GDP + H2O -> GMP + H+ + Phosphate  (cytosol)
   Genes: TRUNC_070__k141_40894_20
   Rhea 22156, 22157; KEGG R00328; MetaNetX MNXR101928

35. Nucleoside-diphosphate kinase (ATP:GDP) (NDPK1), EC 2.7.4.6
   ATP + GDP <-> ADP + GTP  (cytosol)
   Genes: TRUNC_070__k141_26498_10 or TRUNC_070__k141_52732_4
   Rhea 27686, 27687; KEGG R00330; MetaNetX MNXR96119

36. Nucleoside-diphosphate kinase (ATP:UDP) (NDPK2), EC 2.7.4.6
   ATP + UDP <-> ADP + UTP  (cytosol)
   Genes: TRUNC_070__k141_26498_10 or TRUNC_070__k141_52732_4
   Rhea 25098, 25099; KEGG R00156; MetaNetX MNXR101935

37. Nucleoside triphosphate pyrophosphorylase (utp) (NTPP8), EC 3.6.1.8, 3.6.1.9
   H2O + UTP -> H+ + Diphosphate + UMP  (cytosol)
   Genes: TRUNC_070__k141_31077_42 or TRUNC_070__k141_45374_11
   Rhea 29395, 29396; KEGG R00662; MetaNetX MNXR102055

38. 5'-nucleotidase (UMP) (NTD2), EC 3.1.3.5
   H2O + UMP -> Phosphate + Uridine  (cytosol)
   Genes: TRUNC_070__k141_22184_5
   Rhea 29359, 29360; KEGG R00963; MetaNetX MNXR102032

39. Pyrimidine-nucleoside phosphorylase (uracil) (PYNP2r), EC 2.4.2.2, 2.4.2.3
   Phosphate + Uridine <-> Alpha-D-Ribose 1-phosphate + Uracil  (cytosol)
   Rhea 24388, 24389; KEGG R01876; MetaNetX MNXR103377

40. Purine-nucleoside phosphorylase (Adenosine) (PUNP1), EC 2.4.2.1
   Adenosine + Phosphate <-> Adenine + Alpha-D-Ribose 1-phosphate  (cytosol)
   Genes: TRUNC_070__k141_40894_11
   Rhea 27642, 27643; KEGG R01561; MetaNetX MNXR103343

41. Uracil phosphoribosyltransferase (UPPRT), EC 2.4.2.9
   5-Phospho-alpha-D-ribose 1-diphosphate + Uracil -> Diphosphate + UMP  (cytosol)
   Genes: TRUNC_070__k141_45374_36
   Rhea 13017, 13018; KEGG R00966; MetaNetX MNXR105142

42. UMP kinase (UMPK), EC 2.7.4.14, 2.7.4.22, 2.7.4.4
   ATP + UMP <-> ADP + UDP  (cytosol)
   Genes: TRUNC_070__k141_38121_25 or TRUNC_070__k141_51470_21
   Rhea 24400, 24401; KEGG R00158; MetaNetX MNXR105118

43. Nicotinate-nucleotide adenylyltransferase (NNATr), EC 2.7.7.1, 2.7.7.18
   ATP + H+ + Nicotinate D-ribonucleotide <-> Deamino-NAD+ + Diphosphate  (cytosol)
   Genes: TRUNC_070__k141_31077_39
   Rhea 22860, 22861; KEGG R03005; MetaNetX MNXR101978

44. 5'-nucleotidase (dIMP) (NTD12)
   DIMP C10H12N4O7P + H2O -> Deoxyinosine + Phosphate  (cytosol)
   Genes: TRUNC_070__k141_22184_5
   Rhea 29383, 29384; MetaNetX MNXR102031

45. 5'-nucleotidase (CMP) (NTD4), EC 3.1.3.5, 3.1.3.91
   CMP + H2O -> Cytidine + Phosphate  (cytosol)
   Genes: TRUNC_070__k141_22184_5
   Rhea 29367, 29368; KEGG R00511; MetaNetX MNXR102034

46. 5'-nucleotidase (AMP) (NTD7), EC 3.1.3.5
   AMP + H2O -> Adenosine + Phosphate  (cytosol)
   Genes: TRUNC_070__k141_22184_5
   Rhea 29375, 29376; KEGG R00183; MetaNetX MNXR102037

47. Adenosine kinase (ADNK1), EC 2.7.1.20, 2.7.1.74
   Adenosine + ATP -> ADP + AMP + H+  (cytosol)
   Genes: TRUNC_070__k141_20443_109 or TRUNC_070__k141_21507_99 or TRUNC_070__k141_52732_4
   Rhea 20824, 20825; KEGG R00185; MetaNetX MNXR95456

48. Nucleoside-triphosphatase (ITP) (NTP10), EC 3.6.1.5
   H2O + ITP -> H+ + IDP + Phosphate  (cytosol)
   Genes: TRUNC_070__k141_20443_116
   Rhea 28330, 28331; KEGG R00719; MetaNetX MNXR100892

49. Nucleoside-triphosphatase (GTP) (NTP3), EC 3.6.1.15, 3.6.1.5, 3.6.5.1, 3.6.5.2, 3.6.5.3, 3.6.5.4, 3.6.5.5, 3.6.5.6
   GTP + H2O -> GDP + H+ + Phosphate  (cytosol)
   Genes: TRUNC_070__k141_10972_61 or TRUNC_070__k141_20443_116 or TRUNC_070__k141_43785_8 or TRUNC_070__k141_49171_31 or (TRUNC_070__k141_22997_9 and TRUNC_070__k141_43785_8 and TRUNC_070__k141_56741_12)
   Rhea 19669, 19670; KEGG R00335; MetaNetX MNXR102043

50. Nucleoside triphosphate pyrophosphorylase (gtp) (NTPP2), EC 3.6.1.-, 3.6.1.8, 3.6.1.9
   GTP + H2O -> GMP + H+ + Diphosphate  (cytosol)
   Genes: TRUNC_070__k141_42102_13
   Rhea 29391, 29392; KEGG R00426; MetaNetX MNXR102052

51. Pyruvate kinase(2) (PYK2), EC 2.7.1.40
   H+ + Phosphoenolpyruvate + UDP -> Pyruvate + UTP  (cytosol)
   Genes: TRUNC_070__k141_55353_15
   KEGG R00659; MetaNetX MNXR103372

52. Pyruvate kinase(3) (PYK3), EC 2.7.1.40
   GDP + H+ + Phosphoenolpyruvate -> GTP + Pyruvate  (cytosol)
   Genes: TRUNC_070__k141_55353_15
   Rhea 30295, 30296; KEGG R00430; MetaNetX MNXR100460

53. Ribonucleoside-diphosphate reductase (ADP) (RNDR1), EC 1.17.4.1
   ADP + Reduced thioredoxin -> DADP + H2O + Oxidized thioredoxin  (cytosol)
   Genes: TRUNC_070__k141_10972_26
   KEGG R02017; MetaNetX MNXR104060

54. Deoxyadenylate kinase (DADK), EC 2.7.4.11, 2.7.4.13, 2.7.4.3
   ATP + DAMP <-> ADP + DADP  (cytosol)
   Genes: TRUNC_070__k141_52732_4
   Rhea 23100, 23101; KEGG R01547; MetaNetX MNXR96117

55. Nucleoside-diphosphate kinase (ATP:dADP) (NDPK8), EC 2.7.4.6
   ATP + DADP <-> ADP + DATP  (cytosol)
   Genes: TRUNC_070__k141_26498_10 or TRUNC_070__k141_52732_4
   Rhea 27674, 27675; KEGG R01137; MetaNetX MNXR101940

56. Nucleoside triphosphate pyrophosphorylase (datp) (NTPP5), EC 3.6.1.19, 3.6.1.9
   DATP + H2O -> DAMP + H+ + Diphosphate  (cytosol)
   Genes: TRUNC_070__k141_56029_20
   Rhea 28334, 28335; MetaNetX MNXR97173

57. 5'-nucleotidase (dAMP) (NTD6), EC 3.1.3.5, 3.1.3.89
   DAMP + H2O -> Deoxyadenosine + Phosphate  (cytosol)
   Genes: TRUNC_070__k141_22184_5
   Rhea 29371, 29372; KEGG R02088; MetaNetX MNXR102036

58. Ribonucleoside-diphosphate reductase (GDP) (RNDR2), EC 1.17.4.1
   GDP + Reduced thioredoxin -> DGDP + H2O + Oxidized thioredoxin  (cytosol)
   Genes: TRUNC_070__k141_10972_26
   KEGG R02019; MetaNetX MNXR104062

59. Deoxyguanylate kinase (dGMP:ATP) (DGK1), EC 2.7.4.12, 2.7.4.13, 2.7.4.8
   ATP + DGMP <-> ADP + DGDP  (cytosol)
   Genes: TRUNC_070__k141_56029_19
   Rhea 12697, 12698; KEGG R02090; MetaNetX MNXR97320

60. Nucleoside-diphosphate kinase (ATP:dGDP) (NDPK5), EC 2.7.4.6
   ATP + DGDP <-> ADP + DGTP  (cytosol)
   Genes: TRUNC_070__k141_26498_10 or TRUNC_070__k141_52732_4
   Rhea 27690, 27691; KEGG R01857; MetaNetX MNXR96118

61. Nucleoside triphosphate pyrophosphorylase (dgtp) (NTPP1), EC 3.6.1.-, 3.6.1.19, 3.6.1.9
   DGTP + H2O -> DGMP + H+ + Diphosphate  (cytosol)
   Genes: TRUNC_070__k141_42102_13
   Rhea 28362, 28363; KEGG R01855; MetaNetX MNXR102049

62. 5'-nucleotidase (dGMP) (NTD8), EC 3.1.3.5, 3.1.3.89
   DGMP + H2O -> Deoxyguanosine + Phosphate  (cytosol)
   Genes: TRUNC_070__k141_22184_5
   Rhea 29379, 29380; KEGG R01968; MetaNetX MNXR102038

63. Nucleoside triphosphate tripolyhydrolase (NTPTP1), EC 3.1.5.1
   DGTP + H2O -> Deoxyguanosine + Inorganic triphosphate  (cytosol)
   Genes: TRUNC_070__k141_51470_40
   Rhea 15193, 15194; KEGG R01856; MetaNetX MNXR102057

64. Ribonucleoside-diphosphate reductase (UDP) (RNDR4), EC 1.17.4.1
   Reduced thioredoxin + UDP -> DUDP + H2O + Oxidized thioredoxin  (cytosol)
   Genes: TRUNC_070__k141_10972_26
   KEGG R02018; MetaNetX MNXR104066

65. Insosine kinase (INSK), EC 2.7.1.73
   ATP + Inosine -> ADP + H+ + IMP  (cytosol)
   Rhea 21140, 21141; KEGG R01131; MetaNetX MNXR100845

66. 5'-nucleotidase (IMP) (NTD11), EC 3.1.3.5, 3.1.3.99
   H2O + IMP -> Inosine + Phosphate  (cytosol)
   Genes: TRUNC_070__k141_22184_5
   Rhea 27718, 27719; KEGG R01126; MetaNetX MNXR102030